A KEGG organism pathway
Organism: Mangifera indica (mango) (Eukaryotes > Plants > Eudicots > Sumac family) (part 8 of 14)
Projected from a reference pathway through KEGG orthologs, so not all of it need apply to this organism.

Further reactions
  Vindoline + Catharanthine <=> 3',4'-Anhydrovinblastine (R05858). Catalysed by peroxidase PRX1: 123202551.
  Citrate <=> Acetyl-CoA. ATP + Citrate + CoA <=> ADP + Orthophosphate + Acetyl-CoA + Oxaloacetate (R00352, EC 2.3.3.8). Catalysed by ATP citrate (pro-S)-lyase: 123209535, 123216169, 123220055, 123221208.
  2-Oxoglutarate <=> L-Glutamate. L-Glutamate + NADP+ + H2O <=> 2-Oxoglutarate + Ammonia + NADPH + H+ (R00248, EC 1.4.1.3, 1.4.1.4). Catalysed by glutamate dehydrogenase (NAD(P)+): 123207071, 123207192, 123216704, 123221315, 123224195; glutamate dehydrogenase (NADP+): 123205828, 123211795, 123219351.
  Isopentenyl phosphate <=> Isopentenyl diphosphate. ATP + Isopentenyl phosphate <=> ADP + Isopentenyl diphosphate (R10093, EC 2.7.4.26). Catalysed by isopentenyl phosphate kinase: 123213209.
  (S)-2,3-Epoxysqualene <=> beta-Amyrin (R06469, EC 5.4.99.39). Catalysed by beta-amyrin synthase: 123194150, 123204911, 123209396, 123212922, 123213322, 123213323, 123214663, 123214831, 123214833, 123214843, 123214871, 123214903, 123217891, 123217892.
  beta-Amyrin <=> Oleanolic acid. beta-Amyrin + 3 Oxygen + 3 [Reduced NADPH---hemoprotein reductase] <=> Oleanolic acid + 3 [Oxidized NADPH---hemoprotein reductase] + 4 H2O (R10924, EC 1.14.14.126). Catalysed by beta-amyrin 28-monooxygenase: 123201025, 123201638, 123201807, 123202365, 123205827, 123218458, 123218589, 123218629, 123219553, 123220675, 123226276, 123226277, 123227278, 123228571, 123229810, 123229811.
  Dodecanoyl-[acyl-carrier protein] <=> Dodecanoic acid. Dodecanoyl-[acyl-carrier protein] + H2O <=> Acyl-carrier protein + Dodecanoic acid (R04014, EC 3.1.2.14, 3.1.2.21). Catalysed by fatty acyl-ACP thioesterase B: 123195058, 123217660, 123218962, 123227893.
  (+)-Pinoresinol <=> Lariciresinol. Lariciresinol + NADP+ <=> (+)-Pinoresinol + NADPH + H+ (R10225, EC 1.23.1.1). Catalysed by pinoresinol/lariciresinol reductase: 123195988, 123196053, 123196855.
  Lariciresinol <=> Secoisolariciresinol. Secoisolariciresinol + NADP+ <=> Lariciresinol + NADPH + H+ (R10226, EC 1.23.1.2). Catalysed by pinoresinol/lariciresinol reductase: 123195988, 123196053, 123196855.
  Xylitol <=> D-Xylulose. Xylitol + NAD+ <=> D-Xylulose + NADH + H+ (R01896, EC 1.1.1.14). Catalysed by L-iditol 2-dehydrogenase: 123197316, 123226085.
  D-Xylulose <=> D-Xylulose 5-phosphate. ATP + D-Xylulose <=> ADP + D-Xylulose 5-phosphate (R01639, EC 2.7.1.17). Catalysed by xylulokinase: 123202626, 123229324.
  (GlcNAc)3 (Man)5 (Asn)1 <=> (GlcNAc)3 (Man)3 (Asn)1. G00013 + 2 H2O <=> G00014 + 2 alpha-D-Mannose (R05984, EC 3.2.1.114). Catalysed by alpha-mannosidase II: 123195543.
  (GlcNAc)3 (Man)3 (Asn)1 <=> (GlcNAc)4 (Man)3 (Asn)1. UDP-N-acetyl-D-glucosamine + G00014 <=> UDP + G00015 (R05985, EC 2.4.1.143). Catalysed by alpha-1,6-mannosyl-glycoprotein beta-1,2-N-acetylglucosaminyltransferase: 123224169.
  (GlcNAc)4 (Man)3 (Asn)1 <=> (GlcNAc)5 (Man)3 (Asn)1. UDP-N-acetyl-D-glucosamine + G00015 <=> UDP + G00019 (R05986, EC 2.4.1.144). Catalysed by beta-1,4-mannosyl-glycoprotein beta-1,4-N-acetylglucosaminyltransferase: 123195193, 123195436, 123213828, 123217182, 123222401.
  Heparan sulfate <=> (GlcA)2 (GlcN)1 (GlcNAc)1 (LIdoA)1 (S)4. Heparan sulfate + H2O <=> Heparan sulfate + G13034 (R07811, EC 3.2.1.166). Catalysed by heparanase: 123194235, 123194317, 123200101, 123204673, 123211671, 123215087.
  (GlcA)2 (GlcN)1 (GlcNAc)1 (S)2 <=> (GlcA)2 (GlcNAc)2 (S)2. Acetyl-CoA + G13037 <=> CoA + G13038 (R07815, EC 2.3.1.78). Catalysed by heparan-alpha-glucosaminide N-acetyltransferase: 123193442, 123206724, 123208810, 123214221, 123225833.
  (GlcA)2 (GlcNAc)2 (S)2 <=> (GlcA)2 (GlcNAc)1 (S)2. G13038 + H2O <=> G13039 + N-Acetyl-D-glucosamine (R07816, EC 3.2.1.50). Catalysed by alpha-N-acetylglucosaminidase: 123210234, 123214699.
  5-Carboxy-2-pentenoyl-CoA <=> (3S)-3-Hydroxyadipyl-CoA. 5-Carboxy-2-pentenoyl-CoA + H2O <=> (3S)-3-Hydroxyadipyl-CoA (R06942, EC 4.2.1.17). Catalysed by enoyl-CoA hydratase: 123221752.
  (3S)-3-Hydroxyadipyl-CoA <=> 3-Oxoadipyl-CoA. (3S)-3-Hydroxyadipyl-CoA + NAD+ <=> 3-Oxoadipyl-CoA + NADH + H+ (R06941, EC 1.1.1.157). Catalysed by 3-hydroxybutyryl-CoA dehydrogenase: 123201323, 123201373.
  (2S,3R)-3-Hydroxybutane-1,2,3-tricarboxylate <=> Succinate. (2S,3R)-3-Hydroxybutane-1,2,3-tricarboxylate <=> Pyruvate + Succinate (R00409, EC 4.1.3.30). Catalysed by isocitrate/methylisocitrate lyase: 123196002, 123224113.
  Oxaloacetate <=> Phosphoenolpyruvate. ATP + Oxaloacetate <=> ADP + Phosphoenolpyruvate + CO2 (R00341, EC 4.1.1.49). Catalysed by phosphoenolpyruvate carboxykinase (ATP): 123199121, 123226736.
  N-Acetyl-L-citrulline <=> L-Citrulline. N-Acetyl-L-citrulline + H2O <=> Acetate + L-Citrulline (R09107, EC 3.5.1.16). Catalysed by acetylornithine deacetylase: 123196107, 123196419, 123224133.
  Indoleglycerol phosphate <=> Indole. Indoleglycerol phosphate <=> Indole + D-Glyceraldehyde 3-phosphate (R02340, EC 4.2.1.20). Catalysed by tryptophan synthase alpha chain: 123211408, 123211410; tryptophan synthase beta chain: 123192740, 123202149; tryptophan synthase beta chain: 123224704.
  Acetate <=> Acetyl-CoA. ATP + Acetate + CoA <=> AMP + Diphosphate + Acetyl-CoA (R00235, EC 6.2.1.1). Catalysed by acetyl-CoA synthetase: 123196516, 123223868; acetate/butyrate---CoA ligase: 123221618.
  Formate + Tetrahydrofolate <=> 10-Formyltetrahydrofolate. Tetrahydrofolate + Formate + ATP <=> ADP + Orthophosphate + 10-Formyltetrahydrofolate (R00943, EC 6.3.4.3). Catalysed by formate--tetrahydrofolate ligase: 123209790.
  5,10-Methylenetetrahydrofolate <=> 5-Methyltetrahydrofolate. 5-Methyltetrahydrofolate + NAD+ <=> 5,10-Methylenetetrahydrofolate + NADH + H+ (R07168, EC 1.5.1.54). Catalysed by methylenetetrahydrofolate reductase (NADH): 123196293, 123220729.
  2-Oxo-3-hydroxy-4-phosphobutanoate <=> O-Phospho-4-hydroxy-L-threonine. O-Phospho-4-hydroxy-L-threonine + 2-Oxoglutarate <=> 2-Oxo-3-hydroxy-4-phosphobutanoate + L-Glutamate (R05085, EC 2.6.1.52). Catalysed by phosphoserine aminotransferase: 123192448, 123199361.
  Pyridoxine phosphate <=> Pyridoxal phosphate. Pyridoxine phosphate + Oxygen <=> Hydrogen peroxide + Pyridoxal phosphate (R00278, EC 1.4.3.5). Catalysed by pyridoxamine 5'-phosphate oxidase: 123216792, 123217104.
  D-Glyceraldehyde 3-phosphate <=> 3-Phospho-D-glycerate. D-Glyceraldehyde 3-phosphate + NADP+ + H2O <=> 3-Phospho-D-glycerate + NADPH + H+ (R01058, EC 1.2.1.9). Catalysed by glyceraldehyde-3-phosphate dehydrogenase (NADP+): 123193905, 123194275, 123200188.
  2-trans,6-trans-Farnesal <=> Farnesoic acid. 2-trans,6-trans-Farnesal + NAD+ + H2O <=> Farnesoic acid + NADH + H+ (R08146, EC 1.2.1.3). Catalysed by aldehyde dehydrogenase (NAD+): 123202741, 123206924, 123207162, 123207335, 123212096, 123212739, 123217511, 123224790, 123225366, 123227700, 123229225.
  Carbamoyl phosphate <=> N-Carbamoyl-L-aspartate. Carbamoyl phosphate + L-Aspartate <=> Orthophosphate + N-Carbamoyl-L-aspartate (R01397, EC 2.1.3.2). Catalysed by aspartate carbamoyltransferase catalytic subunit: 123220005.
  N-Carbamoyl-L-aspartate <=> (S)-Dihydroorotate. (S)-Dihydroorotate + H2O <=> N-Carbamoyl-L-aspartate (R01993, EC 3.5.2.3). Catalysed by dihydroorotase: 123195802, 123213931.
  (S)-Dihydroorotate <=> Orotate. (S)-Dihydroorotate + Quinone <=> Orotate + Hydroquinone (R01868, EC 1.3.5.2). Catalysed by dihydroorotate dehydrogenase: 123215137.
  Orotate + 5-Phospho-alpha-D-ribose 1-diphosphate <=> Orotidine 5'-phosphate. Orotidine 5'-phosphate + Diphosphate <=> Orotate + 5-Phospho-alpha-D-ribose 1-diphosphate (R01870, EC 2.4.2.10). Catalysed by uridine monophosphate synthetase: 123196891, 123220025.
  Orotidine 5'-phosphate <=> UMP. Orotidine 5'-phosphate <=> UMP + CO2 (R00965, EC 4.1.1.23). Catalysed by uridine monophosphate synthetase: 123196891, 123220025.
  Starch <=> Maltodextrin. Starch + n H2O <=> (n+1) Maltodextrin (R11261, EC 3.2.1.68). Catalysed by isoamylase: 123195103, 123205532, 123216786, 123229390.
  L-Threonine <=> 2-Oxobutanoate. L-Threonine <=> 2-Oxobutanoate + Ammonia (R00996, EC 4.3.1.19). Catalysed by threonine dehydratase: 123223288.
  L-Tyrosine <=> Tyramine. L-Tyrosine <=> Tyramine + CO2 (R00736, EC 4.1.1.28). Catalysed by aromatic-L-amino-acid/L-tryptophan decarboxylase: 123196097, 123206290, 123206294, 123216013, 123218345, 123219511, 123219665, 123219667.
  (2R)-3-Sulfolactate <=> 3-Sulfopyruvate. (2R)-3-Sulfolactate + NAD+ <=> 3-Sulfopyruvate + NADH + H+ (R07136, EC 1.1.1.37). Catalysed by malate dehydrogenase: 123207842, 123212392, 123216028, 123221648; malate dehydrogenase: 123199042, 123199043, 123202175, 123204822, 123206167, 123206200, 123212036, 123214199, 123216735, 123217931.
  O-Phospho-L-homoserine <=> L-Threonine. O-Phospho-L-homoserine + H2O <=> L-Threonine + Orthophosphate (R01466, EC 4.2.3.1). Catalysed by threonine synthase: 123201059, 123211337, 123218012.
  8-Amino-7-(carboxyamino)nonanoate <=> Dethiobiotin. 8-Amino-7-(carboxyamino)nonanoate + ATP <=> Dethiobiotin + ADP + Orthophosphate (R12934, EC 6.3.3.3). Catalysed by bifunctional dethiobiotin synthetase / spermidine---8-amino-7-oxononanoate transaminase: 123193828, 123200037.
  Formononetin <=> 2'-Hydroxyformononetin. Formononetin + [Reduced NADPH---hemoprotein reductase] + Oxygen <=> 2'-Hydroxyformononetin + [Oxidized NADPH---hemoprotein reductase] + H2O (R06560, EC 1.14.14.89, 1.14.14.90). Catalysed by isoflavone/4'-methoxyisoflavone 2'-hydroxylase: 123198536, 123198601, 123198617, 123198618, 123198753, 123198756, 123203003.
  N-Acetyl-alpha-D-galactosamine 1-phosphate <=> UDP-N-acetyl-D-galactosamine. UTP + N-Acetyl-alpha-D-galactosamine 1-phosphate <=> Diphosphate + UDP-N-acetyl-D-galactosamine (R10183, EC 2.7.7.83). Catalysed by UDP-N-acetylglucosamine/UDP-N-acetylgalactosamine diphosphorylase: 123219066.
  Testosterone <=> Dihydrotestosterone. Dihydrotestosterone + NADP+ <=> Testosterone + NADPH + H+ (R02497, EC 1.3.1.22). Catalysed by 3-oxo-5-alpha-steroid 4-dehydrogenase 3 / polyprenol reductase: 123228039.
  1D-myo-Inositol 1,3,4,5-tetrakisphosphate <=> 1D-myo-Inositol 1,3,4-trisphosphate. 1D-myo-Inositol 1,3,4,5-tetrakisphosphate + H2O <=> 1D-myo-Inositol 1,3,4-trisphosphate + Orthophosphate (R03430, EC 3.1.3.56). Catalysed by type I inositol polyphosphate 5-phosphatase IP5P1/2: 123217096, 123223871.
  1D-myo-Inositol 1,3,4-trisphosphate <=> D-myo-Inositol 3,4-bisphosphate. 1D-myo-Inositol 1,3,4-trisphosphate + H2O <=> D-myo-Inositol 3,4-bisphosphate + Orthophosphate (R03427, EC 3.1.3.57). Catalysed by 3'(2'), 5'-bisphosphate nucleotidase / inositol polyphosphate 1-phosphatase: 123199195, 123205585, 123223973.
  1D-myo-Inositol 3-phosphate <=> myo-Inositol. 1D-myo-Inositol 3-phosphate + H2O <=> myo-Inositol + Orthophosphate (R01187, EC 3.1.3.25). Catalysed by myo-inositol-1(or 4)-monophosphatase: 123219131, 123219133, 123219143, 123219296; inositol-phosphate phosphatase / L-galactose 1-phosphate phosphatase: 123219581; inositol-phosphate phosphatase / L-galactose 1-phosphate phosphatase / histidinol-phosphatase: 123213625.
  L-Arginine <=> Agmatine. L-Arginine <=> Agmatine + CO2 (R00566, EC 4.1.1.19). Catalysed by arginine decarboxylase: 123213585, 123226896.
  N4-Acetylaminobutanal <=> 4-Acetamidobutanoate. N4-Acetylaminobutanal + NAD+ + H2O <=> 4-Acetamidobutanoate + NADH + H+ (R05050, EC 1.2.1.3). Catalysed by aldehyde dehydrogenase (NAD+): 123202741, 123206924, 123207162, 123207335, 123212096, 123212739, 123217511, 123224790, 123225366, 123227700, 123229225; aldehyde dehydrogenase family 7 member A1: 123211867, 123218758.
  5-Hydroxy-L-tryptophan <=> Serotonin. 5-Hydroxy-L-tryptophan <=> Serotonin + CO2 (R02701, EC 4.1.1.28). Catalysed by aromatic-L-amino-acid/L-tryptophan decarboxylase: 123196097, 123206290, 123206294, 123216013, 123218345, 123219511, 123219665, 123219667.
  3,4-Dihydroxy-L-phenylalanine <=> Dopamine. 3,4-Dihydroxy-L-phenylalanine <=> Dopamine + CO2 (R02080, EC 4.1.1.28). Catalysed by aromatic-L-amino-acid/L-tryptophan decarboxylase: 123196097, 123206290, 123206294, 123216013, 123218345, 123219511, 123219665, 123219667.
  Adenylyl sulfate <=> 3'-Phosphoadenylyl sulfate. ATP + Adenylyl sulfate <=> ADP + 3'-Phosphoadenylyl sulfate (R00509, EC 2.7.1.25). Catalysed by adenylylsulfate kinase: 123199669, 123205522, 123209756, 123220137; 3'-phosphoadenosine 5'-phosphosulfate synthase: 123203706, 123207858, 123212121, 123220982.
  2,5-Dioxopentanoate <=> 2-Oxoglutarate. 2,5-Dioxopentanoate + NADP+ + H2O <=> 2-Oxoglutarate + NADPH + H+ (R00264, EC 1.2.1.3). Catalysed by aldehyde dehydrogenase (NAD+): 123202741, 123206924, 123207162, 123207335, 123212096, 123212739, 123217511, 123224790, 123225366, 123227700, 123229225.
  GMP <=> Guanosine. GMP + H2O <=> Guanosine + Orthophosphate (R01227, EC 3.1.3.5). Catalysed by 5'/3'-nucleotidase: 123194439, 123212080, 123219817, 123219957.
  C22971 <=> C22963. C22971 + H2O <=> C22963 + Ethanolamine phosphate (R13399, EC 3.1.-.-). Catalysed by ethanolamine phosphate phosphodiesterase: 123210044.
  Canthaxanthin <=> Phoenicoxanthin. Canthaxanthin + 2 Reduced ferredoxin + H+ + Oxygen <=> Phoenicoxanthin + 2 Oxidized ferredoxin + H2O (R07568, EC 1.14.15.24). Catalysed by beta-carotene 3-hydroxylase: 123197303, 123210814, 123224817.
  Phoenicoxanthin <=> Astaxanthin. Phoenicoxanthin + 2 Reduced ferredoxin + H+ + Oxygen <=> Astaxanthin + 2 Oxidized ferredoxin + H2O (R07572, EC 1.14.15.24). Catalysed by beta-carotene 3-hydroxylase: 123197303, 123210814, 123224817.
  L-Arogenate <=> L-Tyrosine. L-Arogenate + NADP+ <=> L-Tyrosine + CO2 + NADPH + H+ (R00733, EC 1.3.1.78). Catalysed by arogenate dehydrogenase (NADP+), plant: 123227930.
  alpha-D-Glucose 6-phosphate <=> D-Glucose 1-phosphate. D-Glucose 1-phosphate <=> alpha-D-Glucose 6-phosphate (R00959, EC 5.4.2.2). Catalysed by phosphoglucomutase: 123202219, 123205392, 123214996, 123217309, 123225905.
  Phosphatidyl-N-methylethanolamine <=> Phosphatidyl-N-dimethylethanolamine. S-Adenosyl-L-methionine + Phosphatidyl-N-methylethanolamine <=> S-Adenosyl-L-homocysteine + Phosphatidyl-N-dimethylethanolamine (R03424, EC 2.1.1.71). Catalysed by phosphatidyl-N-methylethanolamine N-methyltransferase: 123210312.
  Phosphatidyl-N-dimethylethanolamine <=> Phosphatidylcholine. S-Adenosyl-L-methionine + Phosphatidyl-N-dimethylethanolamine <=> S-Adenosyl-L-homocysteine + Phosphatidylcholine (R01320, EC 2.1.1.71). Catalysed by phosphatidyl-N-methylethanolamine N-methyltransferase: 123210312.
  L-Glutamate 5-semialdehyde <=> L-Glutamate. L-Glutamate 5-semialdehyde + NADP+ + H2O <=> L-Glutamate + NADPH + H+ (R13148, EC 1.2.1.88). Catalysed by 1-pyrroline-5-carboxylate dehydrogenase: 123211093.
  N-Acetyl-D-glucosamine <=> N-Acetyl-D-glucosamine 6-phosphate. ATP + N-Acetyl-D-glucosamine <=> ADP + N-Acetyl-D-glucosamine 6-phosphate (R01201, EC 2.7.1.59). Catalysed by N-acetylglucosamine kinase: 123207184.
  D-Mannose <=> D-Mannose 6-phosphate. ATP + D-Mannose <=> ADP + D-Mannose 6-phosphate (R01326, EC 2.7.1.1). Catalysed by hexokinase: 123194585, 123199606, 123200119, 123205861, 123206194, 123206363, 123209619, 123211002, 123219183, 123224827, 123230159.
  Lactosylceramide <=> Globotriaosylceramide. UDP-D-galactose + Lactosylceramide <=> UDP + Globotriaosylceramide (R05960, EC 2.4.1.228). Catalysed by lactosylceramide 4-alpha-galactosyltransferase: 123193698, 123212707, 123212780, 123218616, 123223281, 123223316, 123223542, 123223569, 123223594, 123223678, 123223723.
  UDP-glucuronate <=> UDP-D-galacturonate (R01385, EC 5.1.3.6). Catalysed by UDP-glucuronate 4-epimerase: 123194892, 123197474, 123200954, 123211515, 123216565, 123221833, 123224244.
  Hexadecanoic acid <=> Palmitoyl-CoA. ATP + Hexadecanoic acid + CoA <=> AMP + Palmitoyl-CoA + Diphosphate (R01280, EC 6.2.1.3). Catalysed by long-chain-fatty-acid---CoA ligase: 123203545, 123204963, 123206111, 123209395, 123211927, 123211995, 123214875, 123215437, 123216516, 123220260, 123221324, 123223234, 123227626, 123229674.
  Ubiquinone + NADH + H+ => Ubiquinol + NAD+. Ubiquinone + NADH + H+ + 4 H+ <=> Ubiquinol + NAD+ + 4 H+ (R11945, EC 7.1.1.2). Catalysed by NADH dehydrogenase (ubiquinone) Fe-S protein 1: 123197821, 123225807; NADH dehydrogenase (ubiquinone) Fe-S protein 7: 123195206, 123200322; NADH dehydrogenase (ubiquinone) Fe-S protein 8: 123214696; NADH dehydrogenase (ubiquinone) flavoprotein 1: 123212939, 123217233; NADH dehydrogenase (ubiquinone) flavoprotein 2: 123212563, 123222399; NAD(P)H-quinone oxidoreductase subunit 1: ndhA (33351833); NAD(P)H-quinone oxidoreductase subunit 2: ndhB (33351817), ndhB (33351843); NAD(P)H-quinone oxidoreductase subunit 3: ndhC (33351773); NAD(P)H-quinone oxidoreductase subunit 4: ndhD (33351828); NAD(P)H-quinone oxidoreductase subunit 4L: ndhE (33351830); NAD(P)H-quinone oxidoreductase subunit 5: ndhF (33351824); NAD(P)H-quinone oxidoreductase subunit 6: ndhG (33351831); NAD(P)H-quinone oxidoreductase subunit H: ndhH (33351834); NAD(P)H-quinone oxidoreductase subunit I: ndhI (33351832); NAD(P)H-quinone oxidoreductase subunit J: ndhJ (33351771); NAD(P)H-quinone oxidoreductase subunit K: ndhK (33351772).
  Ubiquinone + Succinate <=> Ubiquinol + Fumarate (R13223, EC 1.3.5.1). Catalysed by succinate dehydrogenase (ubiquinone) flavoprotein subunit: 123199422, 123212425; succinate dehydrogenase (ubiquinone) iron-sulfur subunit: 123195437, 123195861, 123223215.
  D-Ribose 5-phosphate <=> 5-Phospho-alpha-D-ribose 1-diphosphate. ATP + D-Ribose 5-phosphate <=> AMP + 5-Phospho-alpha-D-ribose 1-diphosphate (R01049, EC 2.7.6.1). Catalysed by ribose-phosphate pyrophosphokinase: 123217006, 123222419, 123225877.
  (Glc)3 (GlcNAc)2 (Man)9 (PP-Dol)1 + Protein asparagine <=> Dolichyl diphosphate + (Glc)3 (GlcNAc)2 (Man)9 (Asn)1. Protein asparagine + G00008 <=> Dolichyl diphosphate + G00009 (R05976, EC 2.4.99.18). Catalysed by dolichyl-diphosphooligosaccharide---protein glycosyltransferase: 123195308, 123196404, 123200955, 123204134; dolichyl-diphosphooligosaccharide---protein glycosyltransferase subunit 1 (ribophorin I): 123193622, 123203126, 123226944, 123229599; dolichyl-diphosphooligosaccharide---protein glycosyltransferase subunit 2 (ribophorin II): 123216961, 123223894; dolichyl-diphosphooligosaccharide---protein glycosyltransferase subunit DAD1/OST2: 123196451, 123223145; dolichyl-diphosphooligosaccharide---protein glycosyltransferase subunit DDOST/WBP1: 123212751, 123228452.
  ADP + Orthophosphate <=> ATP + H2O. ATP + H2O <=> ADP + Orthophosphate (R00086, EC 3.6.1.15, 3.6.1.5). Catalysed by apyrase: 123209152, 123217128; nucleoside-triphosphatase: 123193189; apyrase: 123209565, 123221277.
  Plastoquinol + Oxidized plastocyanin => Plastoquinone + Reduced plastocyanin. Plastoquinol + 2 Oxidized plastocyanin + 2 H+ <=> Plastoquinone + 2 Reduced plastocyanin + 4 H+ (R03817, EC 7.1.1.6). Catalysed by cytochrome b6-f complex iron-sulfur subunit: 123196593, 123224144.
  Plastoquinone + H2O => Plastoquinol + Oxygen. 2 H2O + 2 Plastoquinone + 4 hn <=> Oxygen + 2 Plastoquinol (R09503, EC 1.10.3.9). Catalysed by photosystem II P680 reaction center D1 protein: psbA (33351731); photosystem II P680 reaction center D2 protein: psbD (33351767).
  Reduced plastocyanin + Oxidized ferredoxin => Oxidized plastocyanin + Reduced ferredoxin. Reduced plastocyanin + Oxidized ferredoxin + hn <=> Oxidized plastocyanin + Reduced ferredoxin (R09542, EC 1.97.1.12). Catalysed by photosystem I P700 chlorophyll a apoprotein A1: psaA (33351759); photosystem I P700 chlorophyll a apoprotein A2: psaB (33351760); photosystem I iron-sulfur center: psaC (33351829).
  D-Ribose 5-phosphate + D-Glyceraldehyde 3-phosphate + L-Glutamine <=> Pyridoxal phosphate. D-Ribose 5-phosphate + D-Glyceraldehyde 3-phosphate + L-Glutamine <=> Pyridoxal phosphate + L-Glutamate + 3 H2O + Orthophosphate (R10089, EC 4.3.3.6). Catalysed by pyridoxal 5'-phosphate synthase pdxS subunit: 123201890, 123210316, 123212215, 123219349, 123226604; pyridoxal 5'-phosphate synthase pdxT subunit: 123201592, 123226053.
  L-Lysine <=> N6-(L-1,3-Dicarboxypropyl)-L-lysine. N6-(L-1,3-Dicarboxypropyl)-L-lysine + NADP+ + H2O <=> L-Lysine + 2-Oxoglutarate + NADPH + H+ (R00716, EC 1.5.1.8). Catalysed by alpha-aminoadipic semialdehyde synthase: 123194548.
  N6-(L-1,3-Dicarboxypropyl)-L-lysine <=> L-2-Aminoadipate 6-semialdehyde. N6-(L-1,3-Dicarboxypropyl)-L-lysine + NAD+ + H2O <=> L-Glutamate + L-2-Aminoadipate 6-semialdehyde + NADH + H+ (R02313, EC 1.5.1.9). Catalysed by alpha-aminoadipic semialdehyde synthase: 123194548.
  L-2-Aminoadipate 6-semialdehyde <=> L-2-Aminoadipate. L-2-Aminoadipate 6-semialdehyde + NAD+ + H2O <=> L-2-Aminoadipate + NADH + H+ (R03102, EC 1.2.1.31). Catalysed by aldehyde dehydrogenase family 7 member A1: 123211867, 123218758.
  L-2-Aminoadipate 6-semialdehyde <=> L-2-Aminoadipate. L-2-Aminoadipate 6-semialdehyde + NADP+ + H2O <=> L-2-Aminoadipate + NADPH + H+ (R03103, EC 1.2.1.31). Catalysed by aldehyde dehydrogenase family 7 member A1: 123211867, 123218758.
  2-Oxoadipate <=> Glutaryl-CoA. 2-Oxoadipate + CoA + NAD+ <=> Glutaryl-CoA + CO2 + NADH + H+ (R01933, EC 1.2.1.-). Catalysed by dihydrolipoyl dehydrogenase: 123212437, 123220970, 123221336; 2-oxoglutarate dehydrogenase E2 component (dihydrolipoamide succinyltransferase): 123193352, 123196102, 123200946, 123201883, 123207493.
  Malonyl-[acyl-carrier protein] + Hexadecanoyl-[acp] <=> 3-Oxostearoyl-[acp]. Hexadecanoyl-[acp] + Malonyl-[acyl-carrier protein] <=> 3-Oxostearoyl-[acp] + Acyl-carrier protein + CO2 (R07762, EC 2.3.1.179). Catalysed by 3-oxoacyl-[acyl-carrier-protein] synthase II: 123193434, 123195142, 123203924, 123210588, 123218200, 123218201, 123219332, 123223646.
  3-Oxostearoyl-[acp] <=> (3R)-3-Hydroxyoctadecanoyl-[acyl-carrier protein]. 3-Oxostearoyl-[acp] + NADPH + H+ <=> (3R)-3-Hydroxyoctadecanoyl-[acyl-carrier protein] + NADP+ (R07763, EC 1.1.1.100). Catalysed by 3-oxoacyl-[acyl-carrier protein] reductase: 123198508, 123209557, 123214923, 123217253.
  (3R)-3-Hydroxyoctadecanoyl-[acyl-carrier protein] <=> (2E)-Octadecenoyl-[acp]. (3R)-3-Hydroxyoctadecanoyl-[acyl-carrier protein] <=> (2E)-Octadecenoyl-[acp] + H2O (R07764, EC 2.3.1.-, 4.2.1.-). Catalysed by 3-hydroxyacyl-[acyl-carrier-protein] dehydratase: 123214086, 123228436.
  (2E)-Octadecenoyl-[acp] <=> Octadecanoyl-[acyl-carrier protein]. (2E)-Octadecenoyl-[acp] + NADH + H+ <=> Octadecanoyl-[acyl-carrier protein] + NAD+ (R07765, EC 1.3.1.9). Catalysed by enoyl-[acyl-carrier protein] reductase I: 123205653, 123209812, 123224846, 123227926, 123229338.
  Octadecanoyl-[acyl-carrier protein] <=> Octadecanoic acid. Octadecanoyl-[acyl-carrier protein] + H2O <=> Acyl-carrier protein + Octadecanoic acid (R08163, EC 3.1.2.14). Catalysed by fatty acyl-ACP thioesterase A: 123217174, 123222923.
  Octanoyl-[acp] <=> Octanoic acid. Octanoyl-[acp] + H2O <=> Acyl-carrier protein + Octanoic acid (R08157, EC 3.1.2.21). Catalysed by fatty acyl-ACP thioesterase B: 123195058, 123217660, 123218962, 123227893.
  Decanoyl-[acp] <=> Decanoic acid. Decanoyl-[acp] + H2O <=> Acyl-carrier protein + Decanoic acid (R08158, EC 3.1.2.21). Catalysed by fatty acyl-ACP thioesterase B: 123195058, 123217660, 123218962, 123227893.
  Tetradecanoyl-[acp] <=> Tetradecanoic acid. Tetradecanoyl-[acp] + H2O <=> Acyl-carrier protein + Tetradecanoic acid (R08159, EC 3.1.2.14). Catalysed by fatty acyl-ACP thioesterase B: 123195058, 123217660, 123218962, 123227893.
  Hexadecanoyl-[acp] <=> Hexadecanoic acid. Hexadecanoyl-[acp] + H2O <=> Acyl-carrier protein + Hexadecanoic acid (R01706, EC 3.1.2.14). Catalysed by fatty acyl-ACP thioesterase B: 123195058, 123217660, 123218962, 123227893.
  Hexadecanoic acid <=> Palmitoyl-CoA. Palmitoyl-CoA + H2O <=> CoA + Hexadecanoic acid (R01274, EC 3.1.2.2, 3.1.2.22). Catalysed by acyl-coenzyme A thioesterase 1/2/4: 123217570, 123223118; palmitoyl-protein thioesterase: 123204420, 123207905, 123210685, 123215238, 123223254.
  Palmitoyl-CoA + Retinol <=> CoA + Retinyl palmitate (R02367, EC 2.3.1.76). Catalysed by diacylglycerol O-acyltransferase 1: 123195156, 123199911.
  Retinol <=> Retinal. Retinol + NAD+ <=> Retinal + NADH + H+ (R02124, EC 1.1.1.1). Catalysed by alcohol dehydrogenase: 123196360, 123205725, 123221747; S-(hydroxymethyl)glutathione dehydrogenase / alcohol dehydrogenase: 123202779, 123205514, 123216690, 123222397, 123229060, 123230222, 123230223.
  Links beta-Carotene and Zeaxanthin. beta-Carotene + 4 Reduced ferredoxin + 2 H+ + 2 Oxygen <=> Zeaxanthin + 4 Oxidized ferredoxin + 2 H2O (R09747, EC 1.14.15.24). Catalysed by beta-carotene 3-hydroxylase: 123197303, 123210814, 123224817.
  Links Retinol and Retinyl ester. Acyl-CoA + Retinol <=> CoA + Retinyl ester (R02366, EC 2.3.1.76). Catalysed by diacylglycerol O-acyltransferase 1: 123195156, 123199911.
  11-cis-Retinol <=> 11-cis-Retinyl palmitate. Palmitoyl-CoA + 11-cis-Retinol <=> CoA + 11-cis-Retinyl palmitate (R08381, EC 2.3.1.76). Catalysed by diacylglycerol O-acyltransferase 1: 123195156, 123199911.
  Retinol <=> Retinal. Retinol + NADP+ <=> Retinal + NADPH + H+ (R08379, EC 1.1.1.300). Catalysed by dehydrogenase/reductase SDR family member 4: 123192298; retinol dehydrogenase 12: 123201558.
  Hexadecanoic acid <=> 16-Hydroxypalmitate. Hexadecanoic acid + [Reduced NADPH---hemoprotein reductase] + Oxygen <=> 16-Hydroxypalmitate + [Oxidized NADPH---hemoprotein reductase] + H2O (R09451, EC 1.14.14.80). Catalysed by long-chain fatty acid omega-monooxygenase: 123214985.
  CoA <=> Acyl-carrier protein. CoA + Apo-[acyl-carrier protein] <=> Adenosine 3',5'-bisphosphate + Acyl-carrier protein (R01625, EC 2.7.8.-). Catalysed by 4'-phosphopantetheinyl transferase: 123192352, 123209666.
  Pantetheine 4'-phosphate <=> Dephospho-CoA. Dephospho-CoA + H2O <=> Pantetheine 4'-phosphate + AMP (R03036, EC 3.6.1.9). Catalysed by ectonucleotide pyrophosphatase/phosphodiesterase family member 1/3: 123200835, 123206892.
  Hexadecanoyl-[acp] <=> Hexadecenoyl-[acyl-carrier protein]. Hexadecanoyl-[acp] + 2 Reduced ferredoxin + Oxygen + 2 H+ <=> Hexadecenoyl-[acyl-carrier protein] + 2 Oxidized ferredoxin + 2 H2O (R08161, EC 1.14.19.2). Catalysed by acyl-[acyl-carrier protein] desaturase: 123196392, 123207809, 123220070, 123220076, 123220173, 123220356, 123220394, 123229050.
  Hexadecenoyl-[acyl-carrier protein] <=> (9Z)-Hexadecenoic acid. Hexadecenoyl-[acyl-carrier protein] + H2O <=> Acyl-carrier protein + (9Z)-Hexadecenoic acid (R08162, EC 3.1.2.14). Catalysed by fatty acyl-ACP thioesterase A: 123217174, 123222923.
  Acetyl-CoA <=> Malonyl-CoA. Malonyl-CoA <=> Acetyl-CoA + CO2 (R00233, EC 4.1.1.9). Catalysed by malonyl-CoA decarboxylase: 123218679.
  Malonyl-CoA <=> Very-long-chain 3-oxoacyl-CoA. Very-long-chain acyl-CoA + Malonyl-CoA <=> Very-long-chain 3-oxoacyl-CoA + CO2 + CoA (R10825, EC 2.3.1.199). Catalysed by 3-ketoacyl-CoA synthase: 123193647, 123193843, 123193968, 123193979, 123195177, 123198336, 123200684, 123206179, 123206957, 123208749, 123210812, 123212824, 123213814, 123214531, 123215499, 123215621, 123219987, 123220417, 123221268, 123222450, 123225404, 123227074, 123228046.
  Acetoacetyl-CoA <=> (S)-3-Hydroxybutanoyl-CoA. (S)-3-Hydroxybutanoyl-CoA + NADP+ <=> Acetoacetyl-CoA + NADPH + H+ (R01976, EC 1.1.1.157). Catalysed by 3-hydroxybutyryl-CoA dehydrogenase: 123201323, 123201373.
  beta-Sitosterol <=> Stigmasterol. beta-Sitosterol + NADPH + H+ + Oxygen <=> Stigmasterol + NADP+ + 2 H2O (R07489, EC 1.14.19.41). Catalysed by sterol 22-desaturase: 123192456, 123218316.
  Episterol <=> 5,7,24(28)-Ergostatrienol. Episterol + 2 Ferrocytochrome b5 + Oxygen + 2 H+ <=> 5,7,24(28)-Ergostatrienol + 2 Ferricytochrome b5 + 2 H2O (R07505). Catalysed by Delta7-sterol 5-desaturase: 123197378, 123226134.
  24-Methylenecholesterol <=> 24-epi-Campesterol. 24-Methylenecholesterol + NADPH + H+ <=> 24-epi-Campesterol + NADP+ (R11096, EC 1.3.1.-). Catalysed by Delta24-sterol reductase: 123214529.
  24-epi-Campesterol <=> Brassicasterol. 24-epi-Campesterol + NADPH + H+ + Oxygen <=> Brassicasterol + NADP+ + 2 H2O (R11097, EC 1.14.19.41). Catalysed by sterol 22-desaturase: 123192456, 123218316.
  Carnosine <=> beta-Alanyl-N(pi)-methyl-L-histidine. S-Adenosyl-L-methionine + Carnosine <=> S-Adenosyl-L-homocysteine + beta-Alanyl-N(pi)-methyl-L-histidine (R02144, EC 2.1.1.22). Catalysed by carnosine N-methyltransferase: 123195772.

The pathway described above: Metabolic pathways - Mangifera indica (mango)
KEGG pathway minc01100
